One subsystem of EMBL GEMs Porphyromonas gingivicanis JCM 15907, a genome-scale metabolic model of Porphyromonas gingivicanis JCM 15907: 11 reactions and 2 genes.
The model file names no subsystems; reactions are grouped by the subsystem or pathway that their identifiers have in BiGG, VMH, KEGG or MetaCyc, so a group may be only a fragment of its pathway.

- H2O + Two linked disacharide pentapeptide and tripeptide murein units (uncrosslinked, middle of chain) → D-Alanine + Two linked disacharide tetrapeptide and tripeptide murein units (uncrosslinked, middle of chain) in the periplasm. Murein D,D-carboxypeptidase (murein5p3p) (periplasm) (EC 3.4.16.4), encoded by WP_036885403.1.
- 2 Undecaprenyl-diphospho-N-acetylmuramoyl-(N-acetylglucosamine)-L-ala-D-glu-meso-2,6-diaminopimeloyl-D-ala-D-ala [cytosol] → 2 H+ [cytosol] + 2 Undecaprenyl diphosphate [cytosol] + Two linked disacharide pentapeptide murein units (uncrosslinked, middle of chain) [periplasm]. Murein polymerizing transglycosylase, encoded by WP_025843161.1.
- Two linked disacharide pentapeptide murein units (uncrosslinked, middle of chain) → D-Alanine + Two disacharide linked murein units, pentapeptide crosslinked tetrapeptide (A2pm->D-ala) (middle of chain) in the periplasm. Murein crosslinking transpeptidase 1A:(A2pm->D-ala) (periplasm), no gene assigned.
- H2O + Two disacharide linked murein units, pentapeptide crosslinked tetrapeptide (A2pm->D-ala) (middle of chain) → D-Alanine + Two disacharide linked murein units, tetrapeptide corsslinked tetrapeptide (A2pm->D-ala) (middle of chain) in the periplasm. Murein D,D-carboxypeptidase (murein5px4p) (periplasm) (EC 3.4.16.4), encoded by WP_036885403.1.
- Two linked disacharide pentapeptide murein units (uncrosslinked, middle of chain) → D-Alanyl-D-alanine + Two disacharide linked murein units, pentapeptide corsslinked tripeptide (A2pm->A2pm) (middle of chain) in the periplasm. Murein crosslinking transpeptidase 1B:(A2pm->A2pm) (periplasm), no gene assigned.
- H2O + Two disacharide linked murein units, pentapeptide corsslinked tripeptide (A2pm->A2pm) (middle of chain) → D-Alanyl-D-alanine + Two disacharide linked murein units, tripeptide crosslinked tripeptide (A2pm->A2pm) (middle of chain) in the periplasm. Murein L,D-carboxypeptidase (murein5px3p) (periplasm) (EC 3.4.17.13), no gene assigned.
- H2O + Two linked disacharide pentapeptide murein units (uncrosslinked, middle of chain) → D-Alanine + Two linked disacharide pentapeptide and tetrapeptide murein units (uncrosslinked, middle of chain) in the periplasm. Murein D,D-carboxypeptidase (murein5p5p) (periplasm) (EC 3.4.16.4), encoded by WP_036885403.1.
- H2O + Two linked disacharide pentapeptide and tetrapeptide murein units (uncrosslinked, middle of chain) → D-Alanine + Two linked disacharide tetrapeptide murein units (uncrosslinked, middle of chain) in the periplasm. Murein D,D-carboxypeptidase (murein5p4p) (periplasm) (EC 3.4.16.4), encoded by WP_036885403.1.
- Undecaprenyl-diphospho-N-acetylmuramoyl-(N-acetylglucosamine)-L-ala-D-glu-meso-2,6-diaminopimeloyl-D-ala-D-ala [cytosol] + Two linked disacharide pentapeptide murein units (uncrosslinked, middle of chain) [periplasm] → H+ [cytosol] + Undecaprenyl diphosphate [cytosol] + Three linked disacharide pentapeptide murein units (uncrosslinked, middle of chain) [periplasm]. Murein polymerizing transglycosylase 2 (three linked units), no gene assigned.
- Three linked disacharide pentapeptide murein units (uncrosslinked, middle of chain) → 2 D-Alanine + Three disacharide linked murein units (pentapeptide crosslinked tetrapeptide (A2pm->D-ala) tetrapeptide corsslinked tetrapeptide (A2pm->D-ala)) (middle of chain) in the periplasm. Murein crosslinking transpeptidase 1A:(A2pm->D-ala) (periplasm), no gene assigned.
- H2O + Three disacharide linked murein units (pentapeptide crosslinked tetrapeptide (A2pm->D-ala) tetrapeptide corsslinked tetrapeptide (A2pm->D-ala)) (middle of chain) → D-Alanine + Three disacharide linked murein units (tetrapeptide crosslinked tetrapeptide (A2pm->D-ala) & tetrapeptide corsslinked tetrapeptide (A2pm->D-ala)) (middle of chain) in the periplasm. Murein D,D-carboxypeptidase (murein5px4px4p) (periplasm) (EC 3.4.16.4), encoded by WP_036885403.1.

Genes: WP_036885403.1, WP_025843161.1

Subsystem: Murein Biosynthesis